# Galactose metabolism - Prochlorococcus marinus MIT 9312
KEGG pathway pmi00052
Organism: Prochlorococcus marinus MIT 9312 (Prokaryotes > Bacteria > Cyanobacteriota > Prochlorococcus)
Projected from a reference pathway through KEGG orthologs, so not all of it need apply to this organism.
Class: Metabolism > Carbohydrate metabolism

Reactions
UDP-alpha-D-galactose <=> UDP-glucose. UDP-glucose <=> UDP-alpha-D-galactose (R00291, EC 5.1.3.2). Catalysed by UDP-glucose 4-epimerase: PMT9312_1317, PMT9312_1334.
alpha-D-Glucose <=> alpha-D-Glucose 6-phosphate. ATP + alpha-D-Glucose <=> ADP + alpha-D-Glucose 6-phosphate (R01786, EC 2.7.1.2). Catalysed by glucokinase: PMT9312_0596.
D-Glucose 1-phosphate <=> UDP-glucose. UTP + D-Glucose 1-phosphate <=> Diphosphate + UDP-glucose (R00289, EC 2.7.7.9). Catalysed by UTP---glucose-1-phosphate uridylyltransferase: PMT9312_0154.
D-Glucose 1-phosphate <=> alpha-D-Glucose 6-phosphate (R00959, EC 5.4.2.2). Catalysed by phosphoglucomutase: PMT9312_0079.
